Stanieria-Cyanosphaera (paromita98/RECONSTRUCTION-OF-GENOME-SCALE-METABOLIC-MODEL): 6-hydroxymethyl-dihydropterin diphosphate biosynthesis III (Chlamydia)
Organism: Stanieria cyanosphaera
4 reactions and 1 gene.

1. GTP 7,8-8,9-dihydrolase (diphosphate-forming) (rxn00300_c0), EC 3.5.4.25
   3 H2O + GTP → PPi + 3 H+ + Formate + 2,5-Diamino-6-(5'-phosphoribosylamino)-4-pyrimidineone  (cytosol)
   Genes: NC_019748_1_2055259_2053691

2. 2-amino-4-hydroxy-6-(D-erythro-1,2,3-trihydroxypropyl)-7,8-dihydropteridine glycolaldehyde-lyase (rxn02504_c0), EC 4.1.2.25
   Dihydroneopterin → Glycolaldehyde + 6-hydroxymethyl dihydropterin  (cytosol)

3. ATP:2-amino-4-hydroxy-6-hydroxymethyl-7,8-dihydropteridine 6'-pyrophosphotransferase (rxn02503_c0), EC 2.7.6.3
   ATP + 6-hydroxymethyl dihydropterin → H+ + AMP + 2-Amino-4-hydroxy-6-hydroxymethyl-7-8-dihydropteridinediphosphate  (cytosol)

4. 2-amino-4-hydroxy-6-hydroxymethyldihydropteridine diphosphokinase (rxn45543_c0), EC 2.7.6.3
   ATP + 2-amino-6-[1-hydroxyethyl]-7-methyl-7,8-dihydropterin → 2 H+ + AMP + [1-(2-amino-7-methyl-4-oxo-7,8-dihydro-3H-pteridin-6-yl)]ethyl diphosphate  (cytosol)